Pathway: Metabolic pathways - Yinghuangia sp. ASG 101 (part 1 of 8)
KEGG pathway yia01100
Organism: Yinghuangia sp. ASG 101 (Prokaryotes > Bacteria > Actinomycetota > Yinghuangia)
Derived from the reference map by orthology, which does not show that the pathway is active here.
Class: Pathway map

Citrate cycle (TCA cycle, Krebs cycle) (module M00009, complete in this genome)
(1) Acetyl-CoA + Oxaloacetate <=> Citrate. Citrate + CoA <=> Acetyl-CoA + H2O + Oxaloacetate (R00351, EC 2.3.3.1, 2.3.3.5). Catalysed by citrate synthase: LO772_15160, LO772_25965; 2-methylcitrate synthase: LO772_33915.
(2) Citrate <=> Isocitrate. Citrate <=> cis-Aconitate + H2O (R01325, EC 4.2.1.3). Catalysed by aconitate hydratase A / 2-methylisocitrate dehydratase: acnA (LO772_09510), LO772_32340. Then: Isocitrate <=> cis-Aconitate + H2O (R01900, EC 4.2.1.3). Catalysed by aconitate hydratase A / 2-methylisocitrate dehydratase: acnA, LO772_32340. Alternatively: Citrate <=> Isocitrate (R01324, EC 4.2.1.3). Catalysed by aconitate hydratase A / 2-methylisocitrate dehydratase: acnA, LO772_32340.
(3) Isocitrate <=> 2-Oxoglutarate. Isocitrate + NADP+ <=> Oxalosuccinate + NADPH + H+ (R01899, EC 1.1.1.42). Catalysed by isocitrate dehydrogenase: LO772_28445. Then: Oxalosuccinate <=> 2-Oxoglutarate + CO2 (R00268, EC 1.1.1.42). Catalysed by isocitrate dehydrogenase: LO772_28445. Alternatively: Isocitrate + NADP+ <=> 2-Oxoglutarate + CO2 + NADPH + H+ (R00267, EC 1.1.1.42). Catalysed by isocitrate dehydrogenase: LO772_28445.
(4) 2-Oxoglutarate + Enzyme N6-(lipoyl)lysine => [Dihydrolipoyllysine-residue succinyltransferase] S-succinyldihydrolipoyllysine. 2-Oxoglutarate + Thiamin diphosphate <=> 3-Carboxy-1-hydroxypropyl-ThPP + CO2 (R00621, EC 1.2.4.2). Catalysed by multifunctional 2-oxoglutarate metabolism enzyme: LO772_22200. Then: 3-Carboxy-1-hydroxypropyl-ThPP + Enzyme N6-(lipoyl)lysine <=> [Dihydrolipoyllysine-residue succinyltransferase] S-succinyldihydrolipoyllysine + Thiamin diphosphate (R03316, EC 1.2.4.2). Catalysed by multifunctional 2-oxoglutarate metabolism enzyme: LO772_22200. Alternatively: 2-Oxoglutarate + Enzyme N6-(lipoyl)lysine <=> [Dihydrolipoyllysine-residue succinyltransferase] S-succinyldihydrolipoyllysine + CO2 (R01700, EC 1.2.4.2). Catalysed by multifunctional 2-oxoglutarate metabolism enzyme: LO772_22200.
(5) [Dihydrolipoyllysine-residue succinyltransferase] S-succinyldihydrolipoyllysine => Succinyl-CoA + Enzyme N6-(dihydrolipoyl)lysine. Succinyl-CoA + Enzyme N6-(dihydrolipoyl)lysine <=> CoA + [Dihydrolipoyllysine-residue succinyltransferase] S-succinyldihydrolipoyllysine (R02570, EC 2.3.1.61). Catalysed by multifunctional 2-oxoglutarate metabolism enzyme: LO772_22200.
(6) Enzyme N6-(dihydrolipoyl)lysine <=> Enzyme N6-(lipoyl)lysine. Enzyme N6-(dihydrolipoyl)lysine + NAD+ <=> Enzyme N6-(lipoyl)lysine + NADH + H+ (R07618, EC 1.8.1.4). Catalysed by dihydrolipoyl dehydrogenase: lpdA (LO772_24100), lpdA (LO772_28200).
  Alternative to steps 4-5: 2-Oxoglutarate <=> Succinyl-CoA. 2 Reduced ferredoxin + Succinyl-CoA + CO2 + 2 H+ <=> 2 Oxidized ferredoxin + 2-Oxoglutarate + CoA (R01197, EC 1.2.7.11, 1.2.7.3). Catalysed by 2-oxoglutarate/2-oxoacid ferredoxin oxidoreductase subunit alpha: LO772_14470; 2-oxoglutarate/2-oxoacid ferredoxin oxidoreductase subunit beta: LO772_14475.
(7) Succinyl-CoA <=> Succinate. ATP + Succinate + CoA <=> ADP + Orthophosphate + Succinyl-CoA (R00405, EC 6.2.1.5). Catalysed by succinyl-CoA synthetase alpha subunit: sucD (LO772_13690); succinyl-CoA synthetase beta subunit: sucC (LO772_13695).
(8) Succinate <=> Fumarate. Quinone + Succinate <=> Hydroquinone + Fumarate (R02164, EC 1.3.5.1). Catalysed by succinate dehydrogenase flavoprotein subunit: LO772_01770, sdhA (LO772_13325), LO772_21150; succinate dehydrogenase iron-sulfur subunit: LO772_01775, LO772_13330, LO772_21145; succinate dehydrogenase cytochrome b subunit: LO772_01765, sdhC (LO772_13315); succinate dehydrogenase membrane anchor subunit: LO772_13320.
(9) Fumarate <=> (S)-Malate. (S)-Malate <=> Fumarate + H2O (R01082, EC 4.2.1.2). Catalysed by fumarate hydratase, class I: LO772_20935; fumarate hydratase, class II: LO772_20900.
(10) (S)-Malate <=> Oxaloacetate. (S)-Malate + NAD+ <=> Oxaloacetate + NADH + H+ (R00342, EC 1.1.1.37). Catalysed by malate dehydrogenase: LO772_13610.

Pentose phosphate pathway (Pentose phosphate cycle) (module M00004, complete in this genome)
(1) beta-D-Glucose 6-phosphate <=> D-Glucono-1,5-lactone 6-phosphate. beta-D-Glucose 6-phosphate + NADP+ <=> D-Glucono-1,5-lactone 6-phosphate + NADPH + H+ (R02736, EC 1.1.1.363, 1.1.1.49). Catalysed by glucose-6-phosphate 1-dehydrogenase: zwf (LO772_25255). Alternatively: beta-D-Glucose 6-phosphate + NAD+ <=> D-Glucono-1,5-lactone 6-phosphate + NADH + H+ (R10907, EC 1.1.1.363). Catalysed by glucose-6-phosphate 1-dehydrogenase: zwf.
(2) D-Glucono-1,5-lactone 6-phosphate <=> 6-Phospho-D-gluconate. D-Glucono-1,5-lactone 6-phosphate + H2O <=> 6-Phospho-D-gluconate (R02035, EC 3.1.1.31). Catalysed by 6-phosphogluconolactonase: pgl (LO772_25265).
(3) 6-Phospho-D-gluconate <=> D-Ribulose 5-phosphate. 6-Phospho-D-gluconate + NADP+ <=> D-Ribulose 5-phosphate + CO2 + NADPH + H+ (R01528, EC 1.1.1.44). Catalysed by 6-phosphogluconate dehydrogenase: gndA (LO772_00760), gnd (LO772_17900). Alternatively: 6-Phospho-D-gluconate + NAD+ <=> D-Ribulose 5-phosphate + CO2 + NADH + H+ (R10221, EC 1.1.1.343). Catalysed by 6-phosphogluconate dehydrogenase: gndA, gnd.
(4) D-Ribulose 5-phosphate <=> D-Xylulose 5-phosphate (R01529, EC 5.1.3.1). Catalysed by ribulose-phosphate 3-epimerase: rpe (LO772_05350), LO772_27185.
(5) From the product of step 3: D-Ribulose 5-phosphate <=> D-Ribose 5-phosphate. D-Ribose 5-phosphate <=> D-Ribulose 5-phosphate (R01056, EC 5.3.1.6). Catalysed by ribose 5-phosphate isomerase B: LO772_22990.
(6) D-Ribose 5-phosphate + D-Xylulose 5-phosphate <=> Sedoheptulose 7-phosphate + D-Glyceraldehyde 3-phosphate. Sedoheptulose 7-phosphate + D-Glyceraldehyde 3-phosphate <=> D-Ribose 5-phosphate + D-Xylulose 5-phosphate (R01641, EC 2.2.1.1). Catalysed by transketolase: LO772_04760, tkt (LO772_25240).
(7) Sedoheptulose 7-phosphate + D-Glyceraldehyde 3-phosphate <=> D-Erythrose 4-phosphate + D-Fructose 6-phosphate (R08575, EC 2.2.1.2). Catalysed by transaldolase: tal (LO772_25245).
(8) D-Erythrose 4-phosphate + D-Xylulose 5-phosphate <=> D-Fructose 6-phosphate + D-Glyceraldehyde 3-phosphate. D-Fructose 6-phosphate + D-Glyceraldehyde 3-phosphate <=> D-Erythrose 4-phosphate + D-Xylulose 5-phosphate (R01067, EC 2.2.1.1). Catalysed by transketolase: LO772_04760, tkt.
(9) D-Fructose 6-phosphate <=> alpha-D-Glucose 6-phosphate. alpha-D-Glucose 6-phosphate <=> D-Fructose 6-phosphate (R13199, EC 5.3.1.9). Catalysed by glucose-6-phosphate isomerase: pgi (LO772_03060).
(10) alpha-D-Glucose 6-phosphate <=> beta-D-Glucose 6-phosphate (R02739, EC 5.3.1.9). Catalysed by glucose-6-phosphate isomerase: pgi.

Valine/isoleucine biosynthesis, pyruvate => valine / 2-oxobutanoate => isoleucine (module M00019, complete in this genome)
(1) Pyruvate <=> (S)-2-Acetolactate. (S)-2-Acetolactate + CO2 <=> 2 Pyruvate (R00226, EC 2.2.1.6). Catalysed by acetolactate synthase I/II/III large subunit: LO772_09540, LO772_10800, LO772_11595; acetolactate synthase I/III small subunit: ilvN (LO772_11590).
(2) (S)-2-Acetolactate <=> 3-Hydroxy-3-methyl-2-oxobutanoic acid (R05071, EC 1.1.1.86). Catalysed by ketol-acid reductoisomerase: ilvC (LO772_11585).
(3) 3-Hydroxy-3-methyl-2-oxobutanoic acid => (R)-2,3-Dihydroxy-3-methylbutanoate. (R)-2,3-Dihydroxy-3-methylbutanoate + NADP+ <=> 3-Hydroxy-3-methyl-2-oxobutanoic acid + NADPH + H+ (R04440, EC 1.1.1.86). Catalysed by ketol-acid reductoisomerase: ilvC.
  Alternative to steps 2-3: (S)-2-Acetolactate => (R)-2,3-Dihydroxy-3-methylbutanoate. (R)-2,3-Dihydroxy-3-methylbutanoate + NADP+ <=> (S)-2-Acetolactate + NADPH + H+ (R04439, EC 1.1.1.86). Catalysed by ketol-acid reductoisomerase: ilvC.
(4) (R)-2,3-Dihydroxy-3-methylbutanoate <=> 3-Methyl-2-oxobutanoic acid. (R)-2,3-Dihydroxy-3-methylbutanoate <=> 3-Methyl-2-oxobutanoic acid + H2O (R04441, EC 4.2.1.9). Catalysed by dihydroxy-acid dehydratase: ilvD (LO772_19885).
(5) 3-Methyl-2-oxobutanoic acid <=> L-Valine. L-Valine + 2-Oxoglutarate <=> 3-Methyl-2-oxobutanoic acid + L-Glutamate (R01214, EC 2.6.1.42). Catalysed by branched-chain amino acid aminotransferase: LO772_11535, LO772_18500, LO772_27960.
(6) New starting compound: 2-Oxobutanoate <=> (S)-2-Aceto-2-hydroxybutanoate. Pyruvate + 2-Oxobutanoate <=> (S)-2-Aceto-2-hydroxybutanoate + CO2 (R08648, EC 2.2.1.6). Catalysed by acetolactate synthase I/II/III large subunit: LO772_09540, LO772_10800, LO772_11595; acetolactate synthase I/III small subunit: ilvN.
(7) (S)-2-Aceto-2-hydroxybutanoate <=> (R)-3-Hydroxy-3-methyl-2-oxopentanoate (R05069, EC 1.1.1.86). Catalysed by ketol-acid reductoisomerase: ilvC.
(8) (R)-3-Hydroxy-3-methyl-2-oxopentanoate => (R)-2,3-Dihydroxy-3-methylpentanoate. (R)-2,3-Dihydroxy-3-methylpentanoate + NADP+ <=> (R)-3-Hydroxy-3-methyl-2-oxopentanoate + NADPH + H+ (R05068, EC 1.1.1.86). Catalysed by ketol-acid reductoisomerase: ilvC.
(9) (R)-2,3-Dihydroxy-3-methylpentanoate <=> (S)-3-Methyl-2-oxopentanoic acid. (R)-2,3-Dihydroxy-3-methylpentanoate <=> (S)-3-Methyl-2-oxopentanoic acid + H2O (R05070, EC 4.2.1.9). Catalysed by dihydroxy-acid dehydratase: ilvD.
(10) (S)-3-Methyl-2-oxopentanoic acid <=> L-Isoleucine. L-Isoleucine + 2-Oxoglutarate <=> (S)-3-Methyl-2-oxopentanoic acid + L-Glutamate (R02199, EC 2.6.1.42). Catalysed by branched-chain amino acid aminotransferase: LO772_11535, LO772_18500, LO772_27960.

De novo purine biosynthesis, PRPP + glutamine => IMP (module M00048, complete in this genome)
(1) 5-Phospho-alpha-D-ribose 1-diphosphate + L-Glutamine <=> 5-Phosphoribosylamine. 5-Phosphoribosylamine + Diphosphate + L-Glutamate <=> L-Glutamine + 5-Phospho-alpha-D-ribose 1-diphosphate + H2O (R01072, EC 2.4.2.14). Catalysed by amidophosphoribosyltransferase: purF (LO772_16815).
(2) 5-Phosphoribosylamine <=> 5'-Phosphoribosylglycinamide. ATP + 5-Phosphoribosylamine + Glycine <=> ADP + Orthophosphate + 5'-Phosphoribosylglycinamide (R04144, EC 6.3.4.13). Catalysed by phosphoribosylamine---glycine ligase: purD (LO772_16875).
(3) 5'-Phosphoribosylglycinamide <=> 5'-Phosphoribosyl-N-formylglycinamide. 10-Formyltetrahydrofolate + 5'-Phosphoribosylglycinamide <=> Tetrahydrofolate + 5'-Phosphoribosyl-N-formylglycinamide (R04325, EC 2.1.2.2). Catalysed by phosphoribosylglycinamide formyltransferase 1: purN (LO772_13660).
(4) 5'-Phosphoribosyl-N-formylglycinamide <=> 2-(Formamido)-N1-(5'-phosphoribosyl)acetamidine. ATP + 5'-Phosphoribosyl-N-formylglycinamide + L-Glutamine + H2O <=> ADP + Orthophosphate + 2-(Formamido)-N1-(5'-phosphoribosyl)acetamidine + L-Glutamate (R04463, EC 6.3.5.3). Catalysed by phosphoribosylformylglycinamidine synthase subunit PurS: purS (LO772_16840); phosphoribosylformylglycinamidine synthase subunit PurQ / glutaminase: purQ (LO772_16835); phosphoribosylformylglycinamidine synthase subunit PurL: purL (LO772_16830).
(5) 2-(Formamido)-N1-(5'-phosphoribosyl)acetamidine <=> Aminoimidazole ribotide. ATP + 2-(Formamido)-N1-(5'-phosphoribosyl)acetamidine <=> ADP + Orthophosphate + Aminoimidazole ribotide (R04208, EC 6.3.3.1). Catalysed by phosphoribosylformylglycinamidine cyclo-ligase: purM (LO772_16810).
(6) Aminoimidazole ribotide <=> 5-Carboxyamino-1-(5-phospho-D-ribosyl)imidazole. ATP + Aminoimidazole ribotide + HCO3- <=> ADP + Orthophosphate + 5-Carboxyamino-1-(5-phospho-D-ribosyl)imidazole (R07404, EC 6.3.4.18). Catalysed by 5-(carboxyamino)imidazole ribonucleotide synthase: LO772_21480.
(7) 5-Carboxyamino-1-(5-phospho-D-ribosyl)imidazole <=> 1-(5-Phospho-D-ribosyl)-5-amino-4-imidazolecarboxylate (R07405, EC 5.4.99.18). Catalysed by 5-(carboxyamino)imidazole ribonucleotide mutase: purE (LO772_21485).
(8) 1-(5-Phospho-D-ribosyl)-5-amino-4-imidazolecarboxylate <=> 1-(5'-Phosphoribosyl)-5-amino-4-(N-succinocarboxamide)-imidazole. ATP + 1-(5-Phospho-D-ribosyl)-5-amino-4-imidazolecarboxylate + L-Aspartate <=> ADP + Orthophosphate + 1-(5'-Phosphoribosyl)-5-amino-4-(N-succinocarboxamide)-imidazole (R04591, EC 6.3.2.6). Catalysed by phosphoribosylaminoimidazole-succinocarboxamide synthase: LO772_16860.
(9) 1-(5'-Phosphoribosyl)-5-amino-4-(N-succinocarboxamide)-imidazole <=> 1-(5'-Phosphoribosyl)-5-amino-4-imidazolecarboxamide. 1-(5'-Phosphoribosyl)-5-amino-4-(N-succinocarboxamide)-imidazole <=> Fumarate + 1-(5'-Phosphoribosyl)-5-amino-4-imidazolecarboxamide (R04559, EC 4.3.2.2). Catalysed by adenylosuccinate lyase: purB (LO772_05675).
(10) 1-(5'-Phosphoribosyl)-5-amino-4-imidazolecarboxamide <=> 1-(5'-Phosphoribosyl)-5-formamido-4-imidazolecarboxamide. 10-Formyltetrahydrofolate + 1-(5'-Phosphoribosyl)-5-amino-4-imidazolecarboxamide <=> Tetrahydrofolate + 1-(5'-Phosphoribosyl)-5-formamido-4-imidazolecarboxamide (R04560, EC 2.1.2.3). Catalysed by phosphoribosylaminoimidazolecarboxamide formyltransferase / IMP cyclohydrolase: purH (LO772_13655).
(11) 1-(5'-Phosphoribosyl)-5-formamido-4-imidazolecarboxamide <=> IMP. IMP + H2O <=> 1-(5'-Phosphoribosyl)-5-formamido-4-imidazolecarboxamide (R01127, EC 3.5.4.10). Catalysed by phosphoribosylaminoimidazolecarboxamide formyltransferase / IMP cyclohydrolase: purH.

Glycolysis (Embden-Meyerhof pathway), glucose => pyruvate (module M00001, complete in this genome)
(1) alpha-D-Glucose <=> alpha-D-Glucose 6-phosphate. ATP + alpha-D-Glucose <=> ADP + alpha-D-Glucose 6-phosphate (R01786, EC 2.7.1.2). Catalysed by glucokinase: glk (LO772_17270); glucokinase: LO772_02615, LO772_03915, LO772_24320, LO772_30135. Alternatively: Polyphosphate + alpha-D-Glucose <=> Polyphosphate + alpha-D-Glucose 6-phosphate (R02189, EC 2.7.1.63). Catalysed by polyphosphate glucokinase: LO772_22800.
(2) alpha-D-Glucose 6-phosphate <=> D-Fructose 6-phosphate. Reaction R13199 (pgi), as in step 9 of module M00004.
(3) D-Fructose 6-phosphate <=> D-Fructose 1,6-bisphosphate. ATP + D-Fructose 6-phosphate <=> ADP + D-Fructose 1,6-bisphosphate (R00756, EC 2.7.1.11). Catalysed by ATP-dependent phosphofructokinase / diphosphate-dependent phosphofructokinase: LO772_24355.
(4) D-Fructose 1,6-bisphosphate <=> Glycerone phosphate + D-Glyceraldehyde 3-phosphate (R01068, EC 4.1.2.13). Catalysed by fructose-bisphosphate aldolase, class II: fbaA (LO772_16925).
(5) Glycerone phosphate <=> D-Glyceraldehyde 3-phosphate. D-Glyceraldehyde 3-phosphate <=> Glycerone phosphate (R01015, EC 5.3.1.1). Catalysed by triosephosphate isomerase (TIM): tpiA (LO772_25125).
(6) D-Glyceraldehyde 3-phosphate <=> 3-Phospho-D-glyceroyl phosphate. D-Glyceraldehyde 3-phosphate + Orthophosphate + NAD+ <=> 3-Phospho-D-glyceroyl phosphate + NADH + H+ (R01061, EC 1.2.1.12). Catalysed by glyceraldehyde 3-phosphate dehydrogenase (phosphorylating): gap (LO772_03025), gap (LO772_25115).
(7) 3-Phospho-D-glyceroyl phosphate <=> 3-Phospho-D-glycerate. ATP + 3-Phospho-D-glycerate <=> ADP + 3-Phospho-D-glyceroyl phosphate (R01512, EC 2.7.2.3). Catalysed by phosphoglycerate kinase: LO772_25120.
(8) 3-Phospho-D-glycerate <=> 2-Phospho-D-glycerate. 2-Phospho-D-glycerate <=> 3-Phospho-D-glycerate (R01518, EC 5.4.2.11). Catalysed by 2,3-bisphosphoglycerate-dependent phosphoglycerate mutase: LO772_15735.
(9) 2-Phospho-D-glycerate <=> Phosphoenolpyruvate. 2-Phospho-D-glycerate <=> Phosphoenolpyruvate + H2O (R00658, EC 4.2.1.11). Catalysed by enolase 1/2/3: eno (LO772_20620).
(10) Phosphoenolpyruvate <=> Pyruvate. ATP + Pyruvate <=> ADP + Phosphoenolpyruvate (R00200, EC 2.7.1.40). Catalysed by pyruvate kinase: pyk (LO772_24945).

Histidine biosynthesis, PRPP => histidine (module M00026, complete in this genome)
(1) 5-Phospho-alpha-D-ribose 1-diphosphate <=> 1-(5-Phospho-D-ribosyl)-ATP. 1-(5-Phospho-D-ribosyl)-ATP + Diphosphate <=> ATP + 5-Phospho-alpha-D-ribose 1-diphosphate (R01071, EC 2.4.2.17). Catalysed by ATP phosphoribosyltransferase: hisG (LO772_05320).
(2) 1-(5-Phospho-D-ribosyl)-ATP <=> Phosphoribosyl-AMP. 1-(5-Phospho-D-ribosyl)-ATP + H2O <=> Phosphoribosyl-AMP + Diphosphate (R04035, EC 3.6.1.31). Catalysed by phosphoribosyl-ATP pyrophosphohydrolase: LO772_05325.
(3) Phosphoribosyl-AMP <=> 5-(5-Phospho-D-ribosylaminoformimino)-1-(5-phosphoribosyl)-imidazole-4-carboxamide. Phosphoribosyl-AMP + H2O <=> 5-(5-Phospho-D-ribosylaminoformimino)-1-(5-phosphoribosyl)-imidazole-4-carboxamide (R04037, EC 3.5.4.19). Catalysed by phosphoribosyl-AMP cyclohydrolase: hisI (LO772_24870).
(4) 5-(5-Phospho-D-ribosylaminoformimino)-1-(5-phosphoribosyl)-imidazole-4-carboxamide <=> N-(5'-Phospho-D-1'-ribulosylformimino)-5-amino-1-(5''-phospho-D-ribosyl)-4-imidazolecarboxamide (R04640, EC 5.3.1.16). Catalysed by phosphoribosyl isomerase A: priA (LO772_24820).
(5) N-(5'-Phospho-D-1'-ribulosylformimino)-5-amino-1-(5''-phospho-D-ribosyl)-4-imidazolecarboxamide <=> D-erythro-1-(Imidazol-4-yl)glycerol 3-phosphate. N-(5'-Phospho-D-1'-ribulosylformimino)-5-amino-1-(5''-phospho-D-ribosyl)-4-imidazolecarboxamide + L-Glutamine <=> D-erythro-1-(Imidazol-4-yl)glycerol 3-phosphate + 1-(5'-Phosphoribosyl)-5-amino-4-imidazolecarboxamide + L-Glutamate (R04558, EC 4.3.2.10). Catalysed by imidazole glycerol-phosphate synthase subunit HisF: hisF (LO772_24830); imidazole glycerol-phosphate synthase subunit HisH: hisH (LO772_24815).
(6) D-erythro-1-(Imidazol-4-yl)glycerol 3-phosphate <=> 3-(Imidazol-4-yl)-2-oxopropyl phosphate. D-erythro-1-(Imidazol-4-yl)glycerol 3-phosphate <=> 3-(Imidazol-4-yl)-2-oxopropyl phosphate + H2O (R03457, EC 4.2.1.19). Catalysed by imidazoleglycerol-phosphate dehydratase: hisB (LO772_24810).
(7) 3-(Imidazol-4-yl)-2-oxopropyl phosphate <=> L-Histidinol phosphate. L-Histidinol phosphate + 2-Oxoglutarate <=> 3-(Imidazol-4-yl)-2-oxopropyl phosphate + L-Glutamate (R03243, EC 2.6.1.9). Catalysed by histidinol-phosphate aminotransferase: hisC (LO772_17375), LO772_24805, cobC (LO772_28535).
(8) L-Histidinol phosphate <=> L-Histidinol. L-Histidinol phosphate + H2O <=> L-Histidinol + Orthophosphate (R03013, EC 3.1.3.15). Catalysed by histidinol-phosphatase: hisN (LO772_12720).
(9) L-Histidinol <=> L-Histidinal. L-Histidinol + NAD+ <=> L-Histidinal + NADH + H+ (R03012, EC 1.1.1.23). Catalysed by histidinol dehydrogenase: hisD (LO772_24800).
(10) L-Histidinal <=> L-Histidine. L-Histidinal + H2O + NAD+ <=> L-Histidine + NADH + H+ (R01163, EC 1.1.1.23). Catalysed by histidinol dehydrogenase: hisD.

Lysine biosynthesis, succinyl-DAP pathway, aspartate => lysine (module M00016, complete in this genome)
(1) L-Aspartate <=> 4-Phospho-L-aspartate. ATP + L-Aspartate <=> ADP + 4-Phospho-L-aspartate (R00480, EC 2.7.2.4). Catalysed by aspartate kinase: LO772_18995.
(2) 4-Phospho-L-aspartate <=> L-Aspartate 4-semialdehyde. L-Aspartate 4-semialdehyde + Orthophosphate + NADP+ <=> 4-Phospho-L-aspartate + NADPH + H+ (R02291, EC 1.2.1.11). Catalysed by aspartate-semialdehyde dehydrogenase: LO772_19000.
(3) L-Aspartate 4-semialdehyde <=> (2S,4S)-4-Hydroxy-2,3,4,5-tetrahydrodipicolinate. L-Aspartate 4-semialdehyde + Pyruvate <=> (2S,4S)-4-Hydroxy-2,3,4,5-tetrahydrodipicolinate + H2O (R10147, EC 4.3.3.7). Catalysed by 4-hydroxy-tetrahydrodipicolinate synthase: dapA (LO772_23885).
(4) (2S,4S)-4-Hydroxy-2,3,4,5-tetrahydrodipicolinate <=> 2,3,4,5-Tetrahydrodipicolinate. 2,3,4,5-Tetrahydrodipicolinate + NAD+ + H2O <=> (2S,4S)-4-Hydroxy-2,3,4,5-tetrahydrodipicolinate + NADH + H+ (R04198, EC 1.17.1.8). Catalysed by 4-hydroxy-tetrahydrodipicolinate reductase: dapB (LO772_23860). Alternatively: 2,3,4,5-Tetrahydrodipicolinate + NADP+ + H2O <=> (2S,4S)-4-Hydroxy-2,3,4,5-tetrahydrodipicolinate + NADPH + H+ (R04199, EC 1.17.1.8). Catalysed by 4-hydroxy-tetrahydrodipicolinate reductase: dapB.
(5) 2,3,4,5-Tetrahydrodipicolinate <=> N-Succinyl-2-L-amino-6-oxoheptanedioate. Succinyl-CoA + 2,3,4,5-Tetrahydrodipicolinate + H2O <=> CoA + N-Succinyl-2-L-amino-6-oxoheptanedioate (R04365, EC 2.3.1.117). Catalysed by 2,3,4,5-tetrahydropyridine-2,6-dicarboxylate N-succinyltransferase: dapD (LO772_25990).
(6) N-Succinyl-2-L-amino-6-oxoheptanedioate <=> N-Succinyl-LL-2,6-diaminoheptanedioate. N-Succinyl-LL-2,6-diaminoheptanedioate + 2-Oxoglutarate <=> N-Succinyl-2-L-amino-6-oxoheptanedioate + L-Glutamate (R04475, EC 2.6.1.17). Catalysed by acetylornithine/N-succinyldiaminopimelate aminotransferase: LO772_28465; N-succinyldiaminopimelate aminotransferase: LO772_16960.
(7) N-Succinyl-LL-2,6-diaminoheptanedioate <=> LL-2,6-Diaminoheptanedioate. N-Succinyl-LL-2,6-diaminoheptanedioate + H2O <=> Succinate + LL-2,6-Diaminoheptanedioate (R02734, EC 3.5.1.18). Catalysed by succinyl-diaminopimelate desuccinylase: dapE (LO772_21305).
(8) LL-2,6-Diaminoheptanedioate <=> meso-2,6-Diaminoheptanedioate (R02735, EC 5.1.1.7). Catalysed by diaminopimelate epimerase: dapF (LO772_10110).
(9) meso-2,6-Diaminoheptanedioate <=> L-Lysine. meso-2,6-Diaminoheptanedioate <=> L-Lysine + CO2 (R00451, EC 4.1.1.20). Catalysed by diaminopimelate decarboxylase: lysA (LO772_12170), LO772_29410.

Heme biosynthesis, plants and bacteria, glutamate => heme (module M00121, complete in this genome)
(1) L-Glutamate <=> L-Glutamyl-tRNA(Glu). tRNA(Glu) + L-Glutamate + ATP <=> L-Glutamyl-tRNA(Glu) + Diphosphate + AMP (R05578, EC 6.1.1.17). Catalysed by glutamyl-tRNA synthetase: gltX (LO772_11510), gltX (LO772_12590).
(2) L-Glutamyl-tRNA(Glu) <=> (S)-4-Amino-5-oxopentanoate. L-Glutamyl-tRNA(Glu) + NADPH + H+ <=> (S)-4-Amino-5-oxopentanoate + tRNA(Glu) + NADP+ (R04109, EC 1.2.1.70). Catalysed by glutamyl-tRNA reductase: LO772_19965.
(3) (S)-4-Amino-5-oxopentanoate <=> 5-Aminolevulinate. 5-Aminolevulinate <=> (S)-4-Amino-5-oxopentanoate (R02272, EC 5.4.3.8). Catalysed by glutamate-1-semialdehyde 2,1-aminomutase: hemL (LO772_14970).
(4) 5-Aminolevulinate <=> Porphobilinogen. 2 5-Aminolevulinate <=> Porphobilinogen + 2 H2O (R00036, EC 4.2.1.24). Catalysed by porphobilinogen synthase: hemB (LO772_19980).
(5) Porphobilinogen <=> Hydroxymethylbilane. 4 Porphobilinogen + H2O <=> Hydroxymethylbilane + 4 Ammonia (R00084, EC 2.5.1.61). Catalysed by hydroxymethylbilane synthase: hemC (LO772_19970).
(6) Hydroxymethylbilane <=> Uroporphyrinogen III. Hydroxymethylbilane <=> Uroporphyrinogen III + H2O (R03165, EC 4.2.1.75). Catalysed by uroporphyrinogen-III synthase: LO772_15040; uroporphyrinogen III methyltransferase / synthase: LO772_19975.
(7) Uroporphyrinogen III <=> Coproporphyrinogen III. Uroporphyrinogen III <=> Coproporphyrinogen III + 4 CO2 (R03197, EC 4.1.1.37). Catalysed by uroporphyrinogen decarboxylase: hemE (LO772_09440).
(8) Coproporphyrinogen III <=> Protoporphyrinogen IX. Coproporphyrinogen III + 2 S-Adenosyl-L-methionine <=> Protoporphyrinogen IX + 2 CO2 + 2 L-Methionine + 2 5'-Deoxyadenosine (R06895, EC 1.3.98.3). Catalysed by oxygen-independent coproporphyrinogen III oxidase: LO772_00710, LO772_06685.
(9) Protoporphyrinogen IX <=> Protoporphyrin. Protoporphyrinogen IX + 3 Oxygen <=> Protoporphyrin + 3 Hydrogen peroxide (R03222, EC 1.3.3.4). Catalysed by protoporphyrinogen/coproporphyrinogen III oxidase: hemG (LO772_09430).
(10) Protoporphyrin <=> Heme. Protoporphyrin + Fe2+ <=> Heme + 2 H+ (R00310, EC 4.98.1.1). Catalysed by protoporphyrin/coproporphyrin ferrochelatase: LO772_09840.

Cobalamin biosynthesis, cobyrinate a,c-diamide => cobalamin (module M00122, complete in this genome)
(1) Cob(II)yrinate a,c diamide <=> Adenosyl cobyrinate a,c diamide. 2 ATP + 2 Cob(II)yrinate a,c diamide + [Reduced NADPH---hemoprotein reductase] <=> 2 Triphosphate + 2 Adenosyl cobyrinate a,c diamide + [Oxidized NADPH---hemoprotein reductase] (R12184, EC 2.5.1.17). Catalysed by cob(I)alamin adenosyltransferase: LO772_12055; cob(I)alamin adenosyltransferase: cobO (LO772_28515).
(2) Adenosyl cobyrinate a,c diamide <=> Adenosyl cobyrinate hexaamide. Adenosyl cobyrinate a,c diamide + 4 L-Glutamine + 4 ATP + 4 H2O <=> Adenosyl cobyrinate hexaamide + 4 L-Glutamate + 4 Orthophosphate + 4 ADP (R05225, EC 6.3.5.10). Catalysed by adenosylcobyric acid synthase: LO772_25595.
(3) Adenosyl cobyrinate hexaamide <=> Adenosyl cobinamide. ATP + Adenosyl cobyrinate hexaamide + (R)-1-Aminopropan-2-ol <=> ADP + Orthophosphate + Adenosyl cobinamide (R07302, EC 6.3.1.10). Catalysed by adenosylcobinamide-phosphate synthase: LO772_25590.
(4) Adenosyl cobinamide <=> Adenosyl cobinamide phosphate. Adenosyl cobinamide + ATP <=> Adenosyl cobinamide phosphate + ADP (R05221, EC 2.7.1.156). Catalysed by adenosylcobinamide kinase / adenosylcobinamide-phosphate guanylyltransferase: LO772_24125. Alternatively: Adenosyl cobinamide + GTP <=> Adenosyl cobinamide phosphate + GDP (R06558, EC 2.7.1.156). Catalysed by adenosylcobinamide kinase / adenosylcobinamide-phosphate guanylyltransferase: LO772_24125.
  Alternative to steps 3-4: Adenosyl cobyrinate hexaamide <=> Adenosyl cobinamide phosphate. Adenosyl cobyrinate hexaamide + D-1-Aminopropan-2-ol O-phosphate + ATP <=> Adenosyl cobinamide phosphate + ADP + Orthophosphate (R06529, EC 6.3.1.10). Catalysed by adenosylcobinamide-phosphate synthase: LO772_25590.
(5) Adenosyl cobinamide phosphate <=> Adenosine-GDP-cobinamide. Adenosyl cobinamide phosphate + GTP <=> Adenosine-GDP-cobinamide + Diphosphate (R05222, EC 2.7.7.62). Catalysed by adenosylcobinamide kinase / adenosylcobinamide-phosphate guanylyltransferase: LO772_24125.
(6) New starting compound: Dimethylbenzimidazole <=> N1-(5-Phospho-alpha-D-ribosyl)-5,6-dimethylbenzimidazole. Nicotinate D-ribonucleotide + Dimethylbenzimidazole <=> Nicotinate + N1-(5-Phospho-alpha-D-ribosyl)-5,6-dimethylbenzimidazole + H+ (R04148, EC 2.4.2.21). Catalysed by nicotinate-nucleotide--dimethylbenzimidazole phosphoribosyltransferase: LO772_24120, cobT (LO772_28540).
(7) N1-(5-Phospho-alpha-D-ribosyl)-5,6-dimethylbenzimidazole <=> alpha-Ribazole. N1-(5-Phospho-alpha-D-ribosyl)-5,6-dimethylbenzimidazole + H2O <=> alpha-Ribazole + Orthophosphate (R04594, EC 3.1.3.73). Catalysed by ribonuclease H / adenosylcobalamin/alpha-ribazole phosphatase: LO772_10515.
(8) Adenosine-GDP-cobinamide + alpha-Ribazole <=> Cobamide coenzyme. Cobamide coenzyme + GMP <=> Adenosine-GDP-cobinamide + alpha-Ribazole (R05223, EC 2.7.8.26). Catalysed by adenosylcobinamide-GDP ribazoletransferase: LO772_24115.

Gluconeogenesis, oxaloacetate => fructose-6P (module M00003, complete in this genome)
(1) Oxaloacetate <=> Phosphoenolpyruvate. GTP + Oxaloacetate <=> GDP + Phosphoenolpyruvate + CO2 (R00431, EC 4.1.1.32). Catalysed by phosphoenolpyruvate carboxykinase (GTP): LO772_20850. Alternatively: ITP + Oxaloacetate <=> IDP + Phosphoenolpyruvate + CO2 (R00726, EC 4.1.1.32). Catalysed by phosphoenolpyruvate carboxykinase (GTP): LO772_20850.
(2) Phosphoenolpyruvate <=> 2-Phospho-D-glycerate. Reaction R00658 (eno), as in step 9 of module M00001.
(3) 2-Phospho-D-glycerate <=> 3-Phospho-D-glycerate. Reaction R01518 (LO772_15735), as in step 8 of module M00001.
(4) 3-Phospho-D-glycerate <=> 3-Phospho-D-glyceroyl phosphate. Reaction R01512 (LO772_25120), as in step 7 of module M00001.
(5) 3-Phospho-D-glyceroyl phosphate <=> D-Glyceraldehyde 3-phosphate. Reaction R01061 (gap), as in step 6 of module M00001.
(6) D-Glyceraldehyde 3-phosphate <=> Glycerone phosphate. Reaction R01015 (tpiA), as in step 5 of module M00001.
(7) Glycerone phosphate + D-Glyceraldehyde 3-phosphate <=> D-Fructose 1,6-bisphosphate. Reaction R01068 (fbaA), as in step 4 of module M00001.
(8) D-Fructose 1,6-bisphosphate <=> D-Fructose 6-phosphate. D-Fructose 1,6-bisphosphate + H2O <=> D-Fructose 6-phosphate + Orthophosphate (R00762, EC 3.1.3.11). Catalysed by fructose-1,6-bisphosphatase II: glpX (LO772_20960).

C5 isoprenoid biosynthesis, non-mevalonate pathway (module M00096, complete in this genome)
(1) D-Glyceraldehyde 3-phosphate + Pyruvate <=> 1-Deoxy-D-xylulose 5-phosphate. Pyruvate + D-Glyceraldehyde 3-phosphate <=> 1-Deoxy-D-xylulose 5-phosphate + CO2 (R05636, EC 2.2.1.7). Catalysed by 1-deoxy-D-xylulose-5-phosphate synthase: dxs (LO772_09495).
(2) 1-Deoxy-D-xylulose 5-phosphate <=> 2-C-Methyl-D-erythritol 4-phosphate. 2-C-Methyl-D-erythritol 4-phosphate + NADP+ <=> 1-Deoxy-D-xylulose 5-phosphate + NADPH + H+ (R05688, EC 1.1.1.267). Catalysed by 1-deoxy-D-xylulose-5-phosphate reductoisomerase: dxr (LO772_23705).
(3) 2-C-Methyl-D-erythritol 4-phosphate <=> 4-(Cytidine 5'-diphospho)-2-C-methyl-D-erythritol. 2-C-Methyl-D-erythritol 4-phosphate + CTP <=> 4-(Cytidine 5'-diphospho)-2-C-methyl-D-erythritol + Diphosphate (R05633, EC 2.7.7.60). Catalysed by 2-C-methyl-D-erythritol 4-phosphate cytidylyltransferase: ispD (LO772_15710).
(4) 4-(Cytidine 5'-diphospho)-2-C-methyl-D-erythritol <=> 2-Phospho-4-(cytidine 5'-diphospho)-2-C-methyl-D-erythritol. 4-(Cytidine 5'-diphospho)-2-C-methyl-D-erythritol + ATP <=> 2-Phospho-4-(cytidine 5'-diphospho)-2-C-methyl-D-erythritol + ADP (R05634, EC 2.7.1.148). Catalysed by 4-diphosphocytidyl-2-C-methyl-D-erythritol kinase: LO772_20600.
(5) 2-Phospho-4-(cytidine 5'-diphospho)-2-C-methyl-D-erythritol <=> 2-C-Methyl-D-erythritol 2,4-cyclodiphosphate. 2-Phospho-4-(cytidine 5'-diphospho)-2-C-methyl-D-erythritol <=> 2-C-Methyl-D-erythritol 2,4-cyclodiphosphate + CMP (R05637, EC 4.6.1.12). Catalysed by 2-C-methyl-D-erythritol 2,4-cyclodiphosphate synthase: ispF (LO772_15705).
(6) 2-C-Methyl-D-erythritol 2,4-cyclodiphosphate <=> 1-Hydroxy-2-methyl-2-butenyl 4-diphosphate. 2-C-Methyl-D-erythritol 2,4-cyclodiphosphate + 2 Reduced ferredoxin <=> 1-Hydroxy-2-methyl-2-butenyl 4-diphosphate + H2O + 2 Oxidized ferredoxin (R08689, EC 1.17.7.1). Catalysed by (E)-4-hydroxy-3-methylbut-2-enyl-diphosphate synthase: ispG (LO772_23715). Alternatively: 1-Hydroxy-2-methyl-2-butenyl 4-diphosphate + H2O + Oxidized flavodoxin <=> 2-C-Methyl-D-erythritol 2,4-cyclodiphosphate + Reduced flavodoxin (R10859, EC 1.17.7.3). Catalysed by (E)-4-hydroxy-3-methylbut-2-enyl-diphosphate synthase: ispG.
(7) 1-Hydroxy-2-methyl-2-butenyl 4-diphosphate <=> Isopentenyl diphosphate. 1-Hydroxy-2-methyl-2-butenyl 4-diphosphate + 2 Reduced ferredoxin + 2 H+ <=> Isopentenyl diphosphate + 2 Oxidized ferredoxin + H2O (R05884, EC 1.17.7.4). Catalysed by 4-hydroxy-3-methylbut-2-en-1-yl diphosphate reductase: LO772_21080.
(8) Isopentenyl diphosphate <=> Dimethylallyl diphosphate (R01123, EC 5.3.3.2). Catalysed by isopentenyl-diphosphate Delta-isomerase: idi (LO772_26030).

Heme biosynthesis, bacteria, glutamyl-tRNA => coproporphyrin III => heme (module M00926, complete in this genome)
(1) L-Glutamyl-tRNA(Glu) <=> (S)-4-Amino-5-oxopentanoate. Reaction R04109 (LO772_19965), as in step 2 of module M00121.
(2) (S)-4-Amino-5-oxopentanoate <=> 5-Aminolevulinate. Reaction R02272 (hemL), as in step 3 of module M00121.
(3) 5-Aminolevulinate <=> Porphobilinogen. Reaction R00036 (hemB), as in step 4 of module M00121.
(4) Porphobilinogen <=> Hydroxymethylbilane. Reaction R00084 (hemC), as in step 5 of module M00121.
(5) Hydroxymethylbilane <=> Uroporphyrinogen III. Reaction R03165 (LO772_15040, LO772_19975), as in step 6 of module M00121.
(6) Uroporphyrinogen III <=> Coproporphyrinogen III. Reaction R03197 (hemE), as in step 7 of module M00121.
